One subsystem of agita_genomic (mishakula-group/Dechloromonas_agitata_GSM), a genome-scale metabolic model of an organism or community that the file does not name: 9 reactions and 1 gene.

1. Phosphatidylcholine 2-acylhydrolase, EC 3.1.1.4
   H2O-c0 + Lecithin-c0 ⇌ H+-c0 + Carboxylic acid-c0 + 2-Lysolecithin  (cytosol)
   Genes: NZ_KI912532_1_2505450_2504419

2. Plasmenylethanolamine 2-acylhydrolase, EC 3.1.1.4
   H2O-c0 + Plasmenylethanolamine ⇌ H+-c0 + Carboxylic acid-c0 + 1-Alkenylglycerophosphoethanolamine  (cytosol)
   Genes: NZ_KI912532_1_2505450_2504419

3. Plasmanylcholine 2-acylhydrolase, EC 3.1.1.4
   H2O-c0 + 1-Radyl-2-acyl-sn-glycero-3-phosphocholine ⇌ H+-c0 + Carboxylic acid-c0 + 1-Alkyl-sn-glycero-3-phosphocholine-c0  (cytosol)
   Genes: NZ_KI912532_1_2505450_2504419

4. Plasmenylcholine 2-acylhydrolase, EC 3.1.1.4
   H2O-c0 + Plasmenylcholine ⇌ H+-c0 + Carboxylic acid-c0 + 1-Alkenylglycerophosphocholine  (cytosol)
   Genes: NZ_KI912532_1_2505450_2504419

5. Plasmenylcholine 2-acylhydrolase, EC 3.1.1.4
   H2O-c0 + Plasmenylcholine ⇌ H+-c0 + Alkanate + 1-Alkenylglycerophosphocholine  (cytosol)
   Genes: NZ_KI912532_1_2505450_2504419

6. Phospholipase A2 (phosphatidate, n-C14:0) (periplasm), EC 3.1.1.4
   H2O-c0 + 1,2-ditetradecanoyl-sn-glycerol 3-phosphate-c0 → 2 H+-c0 + Myristic acid + 1-tetradecanoyl-sn-glycerol 3-phosphate-c0  (cytosol)
   Genes: NZ_KI912532_1_2505450_2504419

7. Phospholipase A2 (phosphatidate, n-C18:0) (periplasm), EC 3.1.1.4
   H2O-c0 + 1,2-dioctadecanoyl-sn-glycerol 3-phosphate-c0 → 2 H+-c0 + ocdca-c0 + 1-octadecanoyl-sn-glycerol 3-phosphate-c0  (cytosol)
   Genes: NZ_KI912532_1_2505450_2504419

8. Phospholipase A2 (phosphatidylglycerol, n-C12:0) (periplasm), EC 3.1.1.4
   H2O-c0 + Phosphatidylglycerol didodecanoyl → H+-c0 + ddca + 1-Acyl-sn-glycero-3-phosphoglycerol dodecanoyl  (cytosol)
   Genes: NZ_KI912532_1_2505450_2504419

9. Phospholipase A2 (phosphatidylglycerol, n-C14:0) (periplasm), EC 3.1.1.4
   H2O-c0 + Phosphatidylglycerol ditetradecanoyl → H+-c0 + Myristic acid + 1-Acyl-sn-glycero-3-phosphoglycerol tetradecanoyl  (cytosol)
   Genes: NZ_KI912532_1_2505450_2504419

Subsystem: resolvin D biosynthesis